One subsystem of 2702.435 (emmamglass/bacterialvaginosis_interactions), a genome-scale metabolic model of Gardnerella vaginalis: 3 reactions and 4 genes.
The model file names no subsystems; reactions are grouped by the subsystem or pathway that their identifiers have in BiGG, VMH, KEGG or MetaCyc, so a group may be only a fragment of its pathway.
Identifiers like gvh:HMPREF9231_0780 are KEGG genes, often of other species, which seem to stand in for this genome's matching genes.

1. Transketolase, Putative, EC 2.2.1.1
   D-fructose-6-phosphate + Glyceraldehyde3-phosphate <-> D-Xylulose5-phosphate + D-Erythrose4-phosphate  (cytosol)
   Genes: gvh:HMPREF9231_0780 or apv:Apar_0129

2. Sedoheptulose 1,7-Bisphosphate D-Glyceraldehyde-3-Phosphate-Lyase, EC 4.1.2.-, 4.1.2.13
   Glycerone-phosphate + D-Erythrose4-phosphate <-> Sedoheptulose 1,7-bisphosphate  (cytosol)
   Genes: gvh:HMPREF9231_1338

3. D-fructose-6-phosphate D-erythrose-4-phosphate-lyase (adding phosphate, acetyl-phosphate-forming), EC 4.1.2.22
   6-O-phosphonato-beta-D-fructofuranose + Phosphate -> H2O + Acetylphosphate + D-Erythrose4-phosphate  (cytosol)
   Genes: gvg:HMPREF0421_20576

Subsystem: Carbon fixation in photosynthetic organisms